Cardiolipin Biosynthesis CL(8:0/12:0/a-13:0/19:0) (SMP0227234)

Organism: Homo sapiens
Category: Metabolite Pathway / Metabolic

Summary:
Cardiolipin (CL) is an important component of the inner mitochondrial membrane where it constitutes about 20% of the total lipid composition. It is essential for the optimal function of numerous enzymes that are involved in mitochondrial energy metabolism (Wikipedia). Cardiolipin biosynthesis occurs mainly in the mitochondria, but there also exists an alternative synthesis route for CDP-diacylglycerol that takes place in the endoplasmic reticulum. This second route may supplement this pathway. All membrane-localized enzymes are coloured dark green in the image. First, dihydroxyacetone phosphate (or glycerone phosphate) from glycolysis is used by the cytosolic enzyme glycerol-3-phosphate dehydrogenase [NAD(+)] to synthesize sn-glycerol 3-phosphate. Second, the mitochondrial outer membrane enzyme glycerol-3-phosphate acyltransferase esterifies an acyl-group to the sn-1 position of sn-glycerol 3-phosphate to form 1-acyl-sn-glycerol 3-phosphate (lysophosphatidic acid or LPA). Third, the enzyme 1-acyl-sn-glycerol-3-phosphate acyltransferase converts LPA into phosphatidic acid (PA or 1,2-diacyl-sn-glycerol 3-phosphate) by esterifying an acyl-group to the sn-2 position of the glycerol backbone. PA is then transferred to the inner mitochondrial membrane to continue cardiolipin synthesis. Fourth, magnesium-dependent phosphatidate cytidylyltransferase catalyzes the conversion of PA into CDP-diacylglycerol. Fifth, CDP-diacylglycerol--glycerol-3-phosphate 3-phosphatidyltransferase synthesizes phosphatidylglycerophosphate (PGP). Sixth, phosphatidylglycerophosphatase and protein-tyrosine phosphatase dephosphorylates PGP to form phosphatidylglycerol (PG). Last, cardiolipin synthase catalyzes the synthesis of cardiolipin by transferring a phosphatidyl group from a second CDP-diacylglycerol to PG. It requires a divalent metal cation cofactor.

Proteins:
Glycerol-3-phosphate dehydrogenase [NAD(+)], cytoplasmic (GPD1, P21695); 1-Acyl-sn-glycerol-3-phosphate acyltransferase epsilon (AGPAT5, Q9NUQ2); Phosphatidate cytidylyltransferase 2 (CDS2, O95674); CDP-diacylglycerol--glycerol-3-phosphate 3-phosphatidyltransferase, mitochondrial (PGS1, Q32NB8); Phosphatidylglycerophosphatase and protein-tyrosine phosphatase 1 (PTPMT1, Q8WUK0); Cardiolipin synthase (CRLS1, Q9UJA2); Glycerol-3-phosphate acyltransferase

Genes in the diagram:
GPAM

Metabolites:
Coenzyme A; Cytidine monophosphate; Cytidine triphosphate; Dihydroxyacetone phosphate; Glycerol 3-phosphate; Hydrogen Ion; Lauroyl-CoA; LysoPA(8:0/0:0); NAD; NADH; Octanoyl-CoA; PA(8:0/12:0); PG(16:0/16:0); Phosphate; Pyrophosphate; Water

Reactions among these elements:
1. Dihydroxyacetone phosphate + NADH => Glycerol 3-phosphate + NAD; enzyme: Glycerol-3-phosphate dehydrogenase [NAD(+)], cytoplasmic (GPD1)
2. Octanoyl-CoA + Glycerol 3-phosphate => Coenzyme A + LysoPA(8:0/0:0); enzyme: Glycerol-3-phosphate acyltransferase (GPAM)
3. LysoPA(8:0/0:0) + Lauroyl-CoA => Coenzyme A + PA(8:0/12:0); enzyme: 1-Acyl-sn-glycerol-3-phosphate acyltransferase epsilon

References:
PMID 16678169, PMID 21173190, PMID 22409430, PMID 16460752, PMID 24549054, PMID 7772607, PMID 14702039, PMID 17974005